Terpenoid backbone biosynthesis in Gallibacterium anatis UMN179
Subsystem of KBase model GCF_000209675.1, a genome-scale metabolic model of Gallibacterium anatis UMN179. It holds 12 reactions and 9 genes.
The model file names no subsystems; reactions are grouped by the subsystem or pathway that their identifiers have in BiGG, VMH, KEGG or MetaCyc, so a group may be only a fragment of its pathway.

1. dimethyallyl diphosphate:NADP+ oxidoreductase, EC 1.17.1.2
   NADPH + H+ + 1-Hydroxy-2-methyl-2-butenyl 4-diphosphate -> H2O + NADP + DMAPP  (cytosol)
   Genes: UMN179_RS06795
   KEGG R07219

2. Dimethylallyl-diphosphate:isopentenyl-diphosphate, EC 2.5.1.1
   Isopentenyldiphosphate + DMAPP -> PPi + H+ + Geranyldiphosphate  (cytosol)
   Genes: UMN179_RS00120 and UMN179_RS04975
   KEGG R01658

3. Geranyl-diphosphate:isopentenyl-diphosphate geranyltrans-transferase, EC 2.5.1.10
   Isopentenyldiphosphate + Geranyldiphosphate -> PPi + H+ + Farnesyldiphosphate  (cytosol)
   Genes: UMN179_RS00120 and UMN179_RS04975
   KEGG R02003

4. trans,trans-Farnesyl-diphosphate:isopentenyl-diphosphate farnesyltranstransferase, EC 2.5.1.29
   Isopentenyldiphosphate + Farnesyldiphosphate -> PPi + H+ + Geranylgeranyl diphosphate  (cytosol)
   Genes: UMN179_RS04975
   KEGG R02061

5. Undecaprenyl diphosphate synthase, EC 2.5.1.31
   8 Isopentenyldiphosphate + Farnesyldiphosphate <-> 8 PPi + 8 H+ + Bactoprenyl diphosphate  (cytosol)
   Genes: UMN179_RS09435

6. 1-Deoxy-D-xylulose-5-phosphate isomeroreductase, EC 1.1.1.267
   NADP + 2-C-methyl-D-erythritol4-phosphate <-> NADPH + H+ + 1-deoxy-D-xylulose5-phosphate  (cytosol)
   Genes: UMN179_RS09430
   KEGG R05688

7. 1-hydroxy-2-methyl-2-(E)-butenyl 4-diphosphate reductase (dmpp), EC 1.17.1.2
   NADH + H+ + 1-Hydroxy-2-methyl-2-butenyl 4-diphosphate -> H2O + NAD + DMAPP  (cytosol)
   Genes: UMN179_RS06795
   KEGG R08210

8. isopentenyl-diphosphate:NAD+ oxidoreductase, EC 1.17.1.2
   NADH + H+ + 1-Hydroxy-2-methyl-2-butenyl 4-diphosphate -> H2O + NAD + Isopentenyldiphosphate  (cytosol)
   Genes: UMN179_RS06795
   KEGG R08209

9. CTP: 2-C-Methyl-D-erythritol 4-phosphate cytidylyltransferase, EC 2.7.7.60
   CTP + 2-C-methyl-D-erythritol4-phosphate <-> PPi + 4--cytidine5-diphospho-2-C-methyl-D-erythritol  (cytosol)
   Genes: UMN179_RS10770 and UMN179_RS06155
   KEGG R05633

10. ATP:4-(Cytidine 5'-diphospho)-2-C-methyl-D-erythritol 2-phosphotransferase, EC 2.7.1.148
   ATP + 4--cytidine5-diphospho-2-C-methyl-D-erythritol <-> ADP + H+ + 2-phospho-4--cytidine5-diphospho-2-C-methyl-D-erythritol  (cytosol)
   Genes: UMN179_RS11455
   KEGG R05634

11. 2-Phospho-4-(cytidine 5'-diphospho)-2-C-methyl-D-erythritol CMP-lyase (cyclizing), EC 4.6.1.12
   2-phospho-4--cytidine5-diphospho-2-C-methyl-D-erythritol <-> CMP + 2-C-methyl-D-erythritol2-4-cyclodiphosphate  (cytosol)
   Genes: UMN179_RS06150
   KEGG R05637

12. isopentenyl-diphosphate:NAD(P)+ oxidoreductase, EC 1.17.1.2
   NADPH + H+ + 1-Hydroxy-2-methyl-2-butenyl 4-diphosphate -> H2O + NADP + Isopentenyldiphosphate  (cytosol)
   Genes: UMN179_RS06795
   KEGG R05884